A KEGG organism pathway
Organism: Streptomyces sp. VN1 (Prokaryotes > Bacteria > Actinomycetota > Streptomyces)
The steps and any description are KEGG's general ones. This genome's genes are matched to them by orthology.
Only part of this genome's gene assignments is listed here.

Reaction sequence 1 (genes listed for only part of it)
1. D-Galactose => alpha-D-Galactose. Reaction R10619.
2. alpha-D-Galactose => alpha-D-Galactose 1-phosphate. ATP + alpha-D-Galactose <=> ADP + alpha-D-Galactose 1-phosphate (R01092, EC 2.7.1.6). Catalysed by galactokinase: galK (EZV63_14040).
3. alpha-D-Galactose 1-phosphate + UDP-glucose <=> UDP-alpha-D-galactose + D-Glucose 1-phosphate. UDP-glucose + alpha-D-Galactose 1-phosphate <=> D-Glucose 1-phosphate + UDP-alpha-D-galactose (R00955, EC 2.7.7.12). Catalysed by UDPglucose--hexose-1-phosphate uridylyltransferase: galT (EZV63_14050).
4. UDP-alpha-D-galactose <=> UDP-glucose. UDP-glucose <=> UDP-alpha-D-galactose (R00291, EC 5.1.3.2). Catalysed by UDP-glucose 4-epimerase: galE (EZV63_13290).

Further reactions
* D-Tagatose 6-phosphate <=> D-Tagatose 1,6-bisphosphate. D-Tagatose 6-phosphate + ATP <=> D-Tagatose 1,6-bisphosphate + ADP (R03236, EC 2.7.1.11). Catalysed by ATP-dependent phosphofructokinase / diphosphate-dependent phosphofructokinase: EZV63_08755.
* alpha-D-Glucose <=> alpha-D-Glucose 6-phosphate. ATP + alpha-D-Glucose <=> ADP + alpha-D-Glucose 6-phosphate (R01786, EC 2.7.1.2). Catalysed by glucokinase: EZV63_03350, EZV63_28905.
* Sucrose => D-Glucose + D-Fructose. Sucrose + H2O <=> D-Fructose + D-Glucose (R00801, EC 3.2.1.20). Catalysed by alpha-glucosidase: EZV63_09255, EZV63_32830.
* D-Glucose 1-phosphate <=> UDP-glucose. UTP + D-Glucose 1-phosphate <=> Diphosphate + UDP-glucose (R00289, EC 2.7.7.9). Catalysed by UTP--glucose-1-phosphate uridylyltransferase: galU (EZV63_11120), galU (EZV63_14350).

The pathway described above: Galactose metabolism - Streptomyces sp. VN1
KEGG pathway strv00052
Class: Metabolism > Carbohydrate metabolism

Modules complete in this genome
* Galactose degradation, Leloir pathway, galactose => alpha-D-glucose-1P (M00632)
* UDP-Gal biosynthesis, Gal => UDP-Gal (M00554)
